Cardiolipin Biosynthesis CL(16:1(9Z)/16:1(9Z)/18:1(11Z)/22:6(4Z,7Z,10Z,13Z,16Z,19Z)) (SMP0093012, PW094033)

Organism: Rattus norvegicus
Category: Metabolic

Description:
Cardiolipin (CL) is an important component of the inner mitochondrial membrane where it constitutes about 20% of the total lipid composition. It is essential for the optimal function of numerous enzymes that are involved in mitochondrial energy metabolism (Wikipedia). Cardiolipin biosynthesis occurs mainly in the mitochondria, but there also exists an alternative synthesis route for CDP-diacylglycerol that takes place in the endoplasmic reticulum. This second route may supplement this pathway. All membrane-localized enzymes are coloured dark green in the image. First, dihydroxyacetone phosphate (or glycerone phosphate) from glycolysis is used by the cytosolic enzyme glycerol-3-phosphate dehydrogenase [NAD(+)] to synthesize sn-glycerol 3-phosphate. Second, the mitochondrial outer membrane enzyme glycerol-3-phosphate acyltransferase esterifies an acyl-group to the sn-1 position of sn-glycerol 3-phosphate to form 1-acyl-sn-glycerol 3-phosphate (lysophosphatidic acid or LPA). Third, the enzyme 1-acyl-sn-glycerol-3-phosphate acyltransferase converts LPA into phosphatidic acid (PA or 1,2-diacyl-sn-glycerol 3-phosphate) by esterifying an acyl-group to the sn-2 position of the glycerol backbone. PA is then transferred to the inner mitochondrial membrane to continue cardiolipin synthesis. Fourth, magnesium-dependent phosphatidate cytidylyltransferase catalyzes the conversion of PA into CDP-diacylglycerol. Fifth, CDP-diacylglycerol--glycerol-3-phosphate 3-phosphatidyltransferase synthesizes phosphatidylglycerophosphate (PGP). Sixth, phosphatidylglycerophosphatase and protein-tyrosine phosphatase dephosphorylates PGP to form phosphatidylglycerol (PG). Last, cardiolipin synthase catalyzes the synthesis of cardiolipin by transferring a phosphatidyl group from a second CDP-diacylglycerol to PG. It requires a divalent metal cation cofactor.

Proteins:
Phosphatidate cytidylyltransferase (Cds2, G3V8W2); Phosphatidylglycerophosphatase and protein-tyrosine phosphatase 1 (Ptpmt1, G3V7B6); CDP-diacylglycerol--glycerol-3-phosphate 3-phosphatidyltransferase (Pgs1, D4A5W8); Cardiolipin synthase (CMP-forming) (Crls1, Q5U2V5); Glycerol-3-phosphate dehydrogenase [NAD(+)] (Gpd1l, D3ZAP9); Glycerol-3-phosphate acyltransferase 2, mitochondrial (Gpat2, D3ZI76); 1-acylglycerol-3-phosphate O-acyltransferase 1

Metabolites:
CDP-DG(16:1(9Z)/16:1(9Z)); CDP-DG(18:1(11Z)/22:6(4Z,7Z,10Z,13Z,16Z,19Z)); CL(16:1(9Z)/16:1(9Z)/18:1(11Z)/22:6(4Z,7Z,10Z,13Z,16Z,19Z)); Coenzyme A; Cytidine monophosphate; Cytidine triphosphate; Dihydroxyacetone phosphate; Glycerol 3-phosphate; Hydrogen Ion; LPA(16:1(9Z)/0:0); NAD; NADH; PA(16:1(9Z)/16:1(9Z)); PG(16:1(9Z)/16:1(9Z)); PGP(16:1(9Z)/16:1(9Z)); Palmitoleyl-CoA; Phosphate; Pyrophosphate; Water

Steps:
1. NADH + Dihydroxyacetone phosphate + Hydrogen Ion => NAD + Glycerol 3-phosphate; enzyme: Glycerol-3-phosphate dehydrogenase [NAD(+)], cytoplasmic (Gpd1l)
2. Palmitoleyl-CoA + Glycerol 3-phosphate => Coenzyme A + LPA(16:1(9Z)/0:0); enzyme: Glycerol-3-phosphate acyltransferase 2, mitochondrial (Gpat2)
3. LPA(16:1(9Z)/0:0) + Palmitoleyl-CoA => Coenzyme A + PA(16:1(9Z)/16:1(9Z)); enzyme: 1-acylglycerol-3-phosphate O-acyltransferase 1
4. Transport: PA(16:1(9Z)/16:1(9Z)) [Mitochondrial Outer Membrane] => PA(16:1(9Z)/16:1(9Z)) [Mitochondrial Inner Membrane]
5. Cytidine triphosphate + PA(16:1(9Z)/16:1(9Z)) => CDP-DG(16:1(9Z)/16:1(9Z)) + Pyrophosphate; enzyme: Phosphatidate cytidylyltransferase (Cds2); EC 2.7.7.41
6. CDP-DG(16:1(9Z)/16:1(9Z)) + Glycerol 3-phosphate => Cytidine monophosphate + PGP(16:1(9Z)/16:1(9Z)); enzyme: CDP-diacylglycerol--glycerol-3-phosphate 3-phosphatidyltransferase (Pgs1); EC 2.7.8.5
7. PGP(16:1(9Z)/16:1(9Z)) + Water => PG(16:1(9Z)/16:1(9Z)) + Phosphate; enzyme: Phosphatidylglycerophosphatase and protein-tyrosine phosphatase 1 (Ptpmt1)
8. CDP-DG(18:1(11Z)/22:6(4Z,7Z,10Z,13Z,16Z,19Z)) + PG(16:1(9Z)/16:1(9Z)) => Cytidine monophosphate + CL(16:1(9Z)/16:1(9Z)/18:1(11Z)/22:6(4Z,7Z,10Z,13Z,16Z,19Z)); enzyme: Cardiolipin synthase (CMP-forming) (Crls1)

Linked pathways:
Glycolysis via Dihydroxyacetone phosphate